A KEGG organism pathway
Organism: Mesomycoplasma hyopneumoniae 168-L (Prokaryotes > Bacteria > Mycoplasmatota > Mesomycoplasma)
Projected from a reference pathway through KEGG orthologs, so not all of it need apply to this organism.

## Reactions
- 3-Oxopropanoate => Acetyl-CoA. 3-Oxopropanoate + CoA + NAD+ <=> Acetyl-CoA + CO2 + NADH + H+ (R00705, EC 1.2.1.18, 1.2.1.27). Catalysed by malonate-semialdehyde dehydrogenase (acetylating) / methylmalonate-semialdehyde dehydrogenase: MHP168L_244.
- 3-Oxopropanoate => Acetyl-CoA. 3-Oxopropanoate + CoA + NADP+ <=> Acetyl-CoA + CO2 + NADPH + H+ (R00706, EC 1.2.1.18). Catalysed by malonate-semialdehyde dehydrogenase (acetylating) / methylmalonate-semialdehyde dehydrogenase: MHP168L_244.
- Propanoyl phosphate <=> Propanoyl-CoA. Propanoyl-CoA + Orthophosphate <=> Propanoyl phosphate + CoA (R00921, EC 2.3.1.8). Catalysed by phosphate acetyltransferase: MHP168L_516.
- Enzyme N6-(dihydrolipoyl)lysine => Enzyme N6-(lipoyl)lysine. Enzyme N6-(dihydrolipoyl)lysine + NAD+ <=> Enzyme N6-(lipoyl)lysine + NADH + H+ (R07618, EC 1.8.1.4). Catalysed by dihydrolipoyl dehydrogenase: MHP168L_514, MHP168L_578.
- Propanoate <=> Propanoyl phosphate. ATP + Propanoate <=> ADP + Propanoyl phosphate (R01353, EC 2.7.2.1). Catalysed by acetate kinase: MHP168L_515.
- (S)-Methylmalonate semialdehyde => Propanoyl-CoA. (S)-Methylmalonate semialdehyde + CoA + NAD+ <=> Propanoyl-CoA + CO2 + NADH + H+ (R00935, EC 1.2.1.27). Catalysed by malonate-semialdehyde dehydrogenase (acetylating) / methylmalonate-semialdehyde dehydrogenase: MHP168L_244.
- 2-Hydroxybutanoic acid <=> 2-Oxobutanoate. 2-Hydroxybutanoic acid + NAD+ <=> 2-Oxobutanoate + NADH + H+ (R01000, EC 1.1.1.27). Catalysed by L-lactate dehydrogenase: MHP168L_167, MHP168L_481.

Name of this pathway: Propanoate metabolism - Mesomycoplasma hyopneumoniae 168-L
KEGG pathway mhyl00640
Class: Metabolism > Carbohydrate metabolism
